One subsystem of blankName (saracardoso/Metabolic_Models), a genome-scale metabolic model of Homo sapiens: 32 reactions and 48 genes.

reaction | equation | compartment | EC | gene rule | PMID
MAR00712 | isocitrate + NADP+ → AKG + CO2 + NADPH | peroxisome | 1.1.1.42 | IDH1 or IDH2 | 15173171, 10521434 Closed in the default model.
MAR03992 | 2 ferricytochrome B5 + NADH → 2 ferrocytochrome B5 + H+ + NAD+ | cytosol | 1.6.2.2 | CYB5R4 or CYB5R3 or CYB5R1 or CYB5R2 or CYB5R5 | 2500149, 6841358, 7294831, 8143727 Closed in the default model.
MAR04228 | 3-hydroxyanthranilate + O2 → 2-amino-3-carboxymuconate semialdehyde + H+ | cytosol | 1.13.11.6 | HAAO | 12007609
MAR04263 | H2O + NAD+ → AMP + 2 H+ + nicotinamide D-ribonucleotide | cytosol | 3.6.1.22 | NUDT12 | -
MAR04259 | H2O + nicotinamide D-ribonucleotide → H+ + NH3 + nicotinate ribonucleotide | cytosol | 3.5.1.42 | - | 7021549
MAR04252 | H2O + nicotinate ribonucleotide → nicotinate D-ribonucleoside + Pi | cytosol | 3.1.3.5 | ACP3 or NT5C2 or NT5C1A or NT5C3A or NT5C or NT5E or NT5C3B or RBAK or NT5C1B or NT5M or NT5C1B-RDH14 | 11690631, 17405878, 6284244, 7999131
MAR04253 | ATP + nicotinate D-ribonucleoside → ADP + H+ + nicotinate ribonucleotide | cytosol | - | NMRK2 or NMRK1 | -
MAR04254 | H+ + nicotinate + PRPP ⇌ nicotinate ribonucleotide + PPi | cytosol | 2.4.2.11 | NAPRT | 17604275
MAR04257 | ATP + H+ + nicotinate ribonucleotide → deamido-NAD + PPi | cytosol | 2.7.7.1, 2.7.7.18 | NMNAT2 or NMNAT3 or NMNAT1 | - Closed in the default model.
MAR04255 | deamido-NAD + H2O → AMP + 2 H+ + nicotinate ribonucleotide | cytosol | 3.6.1.22, 3.6.1.9 | NUDT12 or ENPP3 or ENPP1 | 11579996, 11946484 Closed in the default model.
MAR04260 | ATP + deamido-NAD + glutamine + H2O → AMP + glutamate + H+ + NAD+ + PPi | cytosol | 6.3.5.1 | NADSYN1 | 11947665, 12547821, 2107886 Closed in the default model.
MAR04261 | ATP + deamido-NAD + NH3 → AMP + NAD+ + PPi | cytosol | 6.3.5.1 | NADSYN1 | - Closed in the default model.
MAR04662 | nicotinate D-ribonucleoside + Pi → H+ + nicotinate + ribose-1-phosphate | cytosol | 2.4.2.1 | PNP | 2301, 37803
MAR08791 | H+ + nicotinamide + ribose-1-phosphate ⇌ nicotinamide ribonucleoside + Pi | cytosol | 2.4.2.1 | PNP | -
MAR04265 | ATP + nicotinamide ribonucleoside → ADP + H+ + nicotinamide D-ribonucleotide | cytosol | 2.7.1.22 | NMRK2 or NMRK1 | -
MAR04262 | nicotinamide D-ribonucleotide + PPi ⇌ H+ + nicotinamide + PRPP | cytosol | 2.4.2.12 | NAMPT | 12555668, 1443581, 14612543, 4344987, 6176238
MAR07676 | nicotinamide + SAM → 1-methylnicotinamide + SAH | cytosol | 2.1.1.1 | NNMT | -
MAR04251 | 2 H+ + PRPP + quinolinate → CO2 + nicotinate ribonucleotide + PPi | cytosol | 2.4.2.19 | QPRT | 17868694 Closed in the default model.
MAR04264 | H2O + nicotinamide D-ribonucleotide → nicotinamide ribonucleoside + Pi | cytosol | 3.1.3.5 | ACP3 or NT5C2 or NT5C1A or NT5C3A or NT5C or NT5E or NT5C3B or NT5C1B or NT5M or NT5C1B-RDH14 | - Closed in the default model.
Nicotinamide-Nucleotide Adenylyltransferase | ATP + H+ + nicotinamide D-ribonucleotide → NAD+ + PPi | cytosol | 2.7.4.6 | NMNAT2 or NMNAT3 | -
MAR04267 | ATP + H+ + nicotinamide D-ribonucleotide → NAD+ + PPi | mitochondria | 2.7.7.1 | NMNAT2 or NMNAT3 or NMNAT1 | - Closed in the default model.
MAR04269 | ATP + NAD+ → ADP + H+ + NADP+ | cytosol | 2.7.1.23 | NADK or NADK2 | 11594753
MAR04270 | H2O + NADP+ → NAD+ + Pi | cytosol | 3.1.3.2 | ACP3 or ACP5 or ACP4 or ACP1 or PXYLP1 or ACP6 or ACP7 | -
MAR04276 | ATP + H+ + nicotinate ribonucleotide → deamido-NAD + PPi | nucleus | 2.7.7.1 | NMNAT1 | - Closed in the default model.
MAR04278 | ATP + deamido-NAD + NH3 → AMP + NAD+ + PPi | nucleus | 6.3.5.1 | NADSYN1 | - Closed in the default model.
MAR07142 | H2O + NAD+ → ADP-ribose + H+ + nicotinamide | extracellular | 3.2.2.5 | CD38 or BST1 | - Closed in the default model.
MAR07143 | H2O + NAD+ → ADP-ribose + H+ + nicotinamide | cytosol | 3.2.2.5 | CD38 or BST1 | - Closed in the default model.
MAR07623 | [protein]-L-arginine + NAD+ → [protein]-omega-N-(ADP-D-ribosyl)-L-arginine + H+ + nicotinamide | cytosol | 2.4.2.31 | SIRT6 or ART4 or ART1 or ART3 or ART5 | - Closed in the default model.
MAR07625 | [protein]-L-arginine + H2O + NAD+ → [protein] + H+ + N(omega)-(ADP-D-ribosyl)-L-arginine + nicotinamide | cytosol | 2.4.2.31 | SIRT6 or ART4 or ART1 or ART3 or ART5 | - Closed in the default model.
MAR07627 | H2O + NADP+ → ADP-ribose-2-phosphate + H+ + nicotinamide | cytosol | 3.2.2.5 | CD38 or BST1 | - Closed in the default model.
MAR08788 | H2O + NADP+ → ADP-ribose-2-phosphate + H+ + nicotinamide | extracellular | 3.2.2.5 | CD38 or BST1 | -
MAR08790 | ATP + H+ + nicotinamide D-ribonucleotide → NAD+ + PPi | nucleus | 2.7.7.1 | NMNAT1 | - Closed in the default model.

Subsystem: Nicotinate and nicotinamide metabolism